One subsystem of Gut microbiome atlas model msp_0385, a genome-scale metabolic model of [Ruminococcaceae] bacterium D16 / Clostridiales bacterium Choco116 (metagenomic species pangenome msp_0385): 3 reactions.
The model file names no subsystems; reactions are grouped by the subsystem or pathway that their identifiers have in BiGG, VMH, KEGG or MetaCyc, so a group may be only a fragment of its pathway.

reaction | equation | compartment | EC | gene rule | PMID
D-Glucuronolactone:NAD+ oxidoreductase | 2 H2O + NAD + Glucurone → NADH + 3 H+ + D-Glucarate | cytosol | 1.2.1.3 | - | -
rxn07486 | L-Ascorbate + H+ + Protein N-pros-phosphohistidine → Protein histidine + L-Ascorbate 6-phosphate | cytosol | 2.7.1.69 | - | -
rxn07489 | H2O + L-Galactose 1-phosphate → Phosphate + H+ + L-Galactose | cytosol | 3.1.3.- | - | -

Subsystem: Ascorbate and aldarate metabolism